SRR9206279.asm1 (Gibbons-Lab/2021_microbiome_course_data): Fatty Acid Degradation
Organism: an organism or community that the file does not name
5 reactions and 8 genes.
The model file names no subsystems; reactions are grouped by the subsystem or pathway that their identifiers have in BiGG, VMH, KEGG or MetaCyc, so a group may be only a fragment of its pathway.

reaction | equation | compartment | EC | gene rule | PMID
ACOAD1: Acyl-CoA dehydrogenase (butanoyl-CoA) | Crotonoyl-CoA + H+ + NADH -> Butanoyl-CoA + NAD+ | cytosol | 1.3.1.44, 1.3.1.9, 1.3.99.2 | k141_51_28 | -
ACOAD2: Acyl-CoA dehydrogenase (hexanoyl-CoA) | H+ + Trans-Hex-2-enoyl-CoA + NADH <-> Hexanoyl-CoA (n-C6:0CoA) + NAD+ | cytosol | 1.3.1.44 | k141_51_28 | -
ACOAD3: Acyl-CoA dehydrogenase (octanoyl-CoA) | NAD+ + Octanoyl-CoA (n-C8:0CoA) <-> H+ + NADH + Trans-Oct-2-enoyl-CoA | cytosol | 1.3.99.3 | k141_51_28 | -
FACOAL140: Fatty acid  CoA ligase  tetradecanoate | ATP + CoA + Tetradecanoate (n-C14:0) -> AMP + Diphosphate + Tetradecanoyl-CoA (n-C14:0CoA) | cytosol | - | k141_14_16 or k141_14_614 or k141_16_116 or k141_27_76 or k141_32_89 or k141_42_125 or k141_5_114 | -
ACOAD6: Acyl-CoA dehydrogenase (tetradecanoyl-CoA) | NAD+ + Tetradecanoyl-CoA (n-C14:0CoA) <-> H+ + NADH + Trans-Tetradec-2-enoyl-CoA | cytosol | 1.3.99.3 | k141_51_28 | -